Alanine, aspartate and glutamate metabolism in an organism or community that the file does not name
Subsystem of S11_minglc_871_04-11-2021 (andreas-wagner-uzh/community-assembly-2022), a genome-scale metabolic model of an organism or community that the file does not name. It holds 5 reactions.
The model file names no subsystems; reactions are grouped by the subsystem or pathway that their identifiers have in BiGG, VMH, KEGG or MetaCyc, so a group may be only a fragment of its pathway.

1. L-glutamate:NAD+ oxidoreductase (transaminating)
   NADH + 2-Oxoglutarate + L-Glutamine + H+ => NAD + 2 L-Glutamate  (cytosol)

2. L-Glutamine amidohydrolase
   H2O + L-Glutamine => NH3 + L-Glutamate  (cytosol)

3. L-Alanine:NAD+ oxidoreductase (deaminating)
   NADH + NH3 + Pyruvate + H+ => H2O + NAD + L-Alanine  (cytosol)

4. L-Alanine:2-oxo-acid aminotransferase
   Oxaloacetate + L-Alanine <=> Pyruvate + L-Aspartate  (cytosol)

5. Acetyl-CoA:L-aspartate N-acetyltransferase
   Acetyl-CoA + L-Aspartate => CoA + N-Acetyl-L-aspartate  (cytosol)